One subsystem of agita_genomic (mishakula-group/Dechloromonas_agitata_GSM), a genome-scale metabolic model of an organism or community that the file does not name: 13 reactions and 4 genes.

- S-Adenosyl-L-methionine-c0 + 3-Hexaprenyl-4,5-dihydroxybenzoate-c0 ⇌ H+-c0 + S-Adenosyl-homocysteine-c0 + 3-Hexaprenyl-4-hydroxy-5-methoxybenzoate-c0 in the cytosol. S-adenosyl-L-methionine:3-hexaprenyl-4,5-dihydroxylate O-methyltransferase (EC 2.1.1.114), encoded by NZ_KI912532_1_3338624_3339340.
- S-Adenosyl-L-methionine-c0 + 3-Demethylubiquinone-9 ⇌ S-Adenosyl-homocysteine-c0 + Ubiquinone-9 in the cytosol. S-adenosyl-L-methionine:2-nonaprenyl-3-methyl-5-hydroxy-6-methoxy-1,4-benzoquinone 3-O-methyltransferase (EC 2.1.1.64), encoded by NZ_KI912532_1_3338645_3339340.
- S-Adenosyl-L-methionine-c0 + 2-Octaprenyl-3-methyl-5-hydroxy-6-methoxy-1,4-benzoquinol-c0 ⇌ H+-c0 + S-Adenosyl-homocysteine-c0 + Ubiquinol-8-c0 in the cytosol. 5-demethylubiquinone-8 methyltransferase (EC 2.1.1.64), encoded by NZ_KI912532_1_3338645_3339340.
- S-Adenosyl-L-methionine-c0 + 2-Octaprenyl-3-methyl-5-hydroxy-6-methoxy-1,4-benzoquinone ⇌ H+-c0 + S-Adenosyl-homocysteine-c0 + Ubiquinone-8-c0 in the cytosol. 3-demethylubiquinone-9 3-o-methyltransferase (EC 2.1.1.64), encoded by NZ_KI912532_1_3338645_3339340.
- S-Adenosyl-L-methionine-c0 + 2-Hexaprenyl-3-methyl-5-hydroxy-6-methoxy-1,4-benzoquinone ⇌ S-Adenosyl-homocysteine-c0 + Ubiquinone-6-c0 in the cytosol. S-adenosyl-L-methionine:2-hexaprenyl-3-methyl-5-hydroxy-6-methoxy-1,4-benzoquinone 3-O-methyltransferase (EC 2.1.1.114), encoded by NZ_KI912532_1_3338624_3339340.
- S-Adenosyl-L-methionine-c0 + 3-Polyprenyl-4,5-dihydroxybenzoate ⇌ H+-c0 + S-Adenosyl-homocysteine-c0 + 3-Polyprenyl-4-hydroxy-5-methoxybenzoate in the cytosol. S-adenosyl-L-methionine:3-Polyprenyl-4,5-dihydroxylate5-O-methyltransferase (EC 2.1.1.114), encoded by NZ_KI912532_1_3338624_3339340.
- S-Adenosyl-L-methionine-c0 + 2-Polyprenyl-3-methyl-5-hydroxy-6-methoxy-1,4-benzoquinone ⇌ H+-c0 + S-Adenosyl-homocysteine-c0 + Q in the cytosol. R08781 (EC 2.1.1.64), encoded by NZ_KI912532_1_3338645_3339340.
- S-Adenosyl-L-methionine-c0 + 2-Hexaprenyl-6-methoxy-1,4-benzoquinone → H+-c0 + S-Adenosyl-homocysteine-c0 + 2-Hexaprenyl-3-methyl-6-methoxy-1,4-benzoquinone in the cytosol. rxn03391 (EC 2.1.1.201), encoded by NZ_KI912532_1_1001375_1002097.
- S-Adenosyl-L-methionine-c0 + 2-Octaprenyl-6-methoxy-1,4-benzoquinone-c0 → H+-c0 + S-Adenosyl-homocysteine-c0 + 2-Octaprenyl-3-methyl-6-methoxy-1,4-benzoquinone-c0 in the cytosol. URFGTT (EC 2.1.1.201), encoded by NZ_KI912532_1_1001375_1002097.
- 4-Hydroxybenzoate-c0 + all-trans-Hexaprenyl diphosphate-c0 → PPi-c0 + H+-c0 + 3-Hexaprenyl-4-hydroxybenzoate-c0 in the cytosol. R05616 (EC 2.5.1.39), encoded by NZ_KI912532_1_480852_480013.
- 4-Hydroxybenzoate-c0 + Solanesyl diphosphate → PPi-c0 + H+-c0 + Nonaprenyl-4-hydroxybenzoate in the cytosol. solanesyl-diphosphate:4-hydroxybenzoate nonaprenyltransferase (EC 2.5.1.39), encoded by NZ_KI912532_1_480852_480013.
- S-Adenosyl-L-methionine-c0 + 2-Octaprenyl-6-methoxy-1,4-benzoquinol-c0 → H+-c0 + S-Adenosyl-homocysteine-c0 + 2-Octaprenyl3-methyl-6-methoxy- 1,4-benzoquinol-c0 in the cytosol. 2-Octaprenyl-6-methoxy-benzoquinol methylase (EC 2.1.1.201), encoded by NZ_KI912532_1_1001375_1002097.
- S-Adenosyl-L-methionine-c0 + 2-Polyprenyl-6-methoxy-1,4-benzoquinone → H+-c0 + S-Adenosyl-homocysteine-c0 + 2-Polyprenyl-3-methyl-6-methoxy-1,4-benzoquinone in the cytosol. R08774 (EC 2.1.1.201), encoded by NZ_KI912532_1_1001375_1002097.

Subsystem: ubiquinol-9 biosynthesis (eukaryotic)